One subsystem of B_thetaiotaomicron (behzadk/ParaGEM), a genome-scale metabolic model of an organism or community that the file does not name: 89 reactions and 41 genes.
The model file names no subsystems; reactions are grouped by the subsystem or pathway that their identifiers have in BiGG, VMH, KEGG or MetaCyc, so a group may be only a fragment of its pathway.

1. Adenylate kinase, EC 2.7.4.3
   AMP + ATP <=> 2 ADP  (cytosol)
   Genes: AAO79492_1

2. Adentylate kinase (GTP), EC 2.7.4.4
   AMP + GTP <=> ADP + GDP  (cytosol)
   Genes: AAO77116_1 or AAO79492_1

3. AMP nucleosidase, EC 3.2.2.4
   AMP + H2O => Adenine + Alpha-D-Ribose 5-phosphate  (cytosol)
   Genes: AAO75995_1

4. Adenine phosphoribosyltransferase, EC 2.4.2.8
   Adenine + 5-Phospho-alpha-D-ribose 1-diphosphate => AMP + Diphosphate  (cytosol)
   Genes: AAO78373_1

5. Purine-nucleoside phosphorylase (Adenosine), EC 2.4.2.1
   Adenosine + Phosphate <=> Adenine + Alpha-D-Ribose 1-phosphate  (cytosol)
   Genes: AAO76988_1 or AAO79659_1

6. Purine-nucleoside phosphorylase (Deoxyadenosine), EC 2.4.2.1
   Deoxyadenosine + Phosphate <=> 2-Deoxy-D-ribose 1-phosphate + Adenine  (cytosol)
   Genes: AAO76988_1 or AAO79659_1

7. Deoxyuridine phosphorylase, EC 2.4.2.4
   Deoxyuridine + Phosphate <=> 2-Deoxy-D-ribose 1-phosphate + Uracil  (cytosol)
   Genes: AAO76988_1 or AAO79659_1

8. Purine-nucleoside phosphorylase (Deoxyguanosine), EC 2.4.2.4
   Deoxyguanosine + Phosphate <=> 2-Deoxy-D-ribose 1-phosphate + Guanine  (cytosol)
   Genes: AAO76988_1 or AAO79659_1

9. Purine-nucleoside phosphorylase (Deoxyinosine), EC 2.4.2.4
   Deoxyinosine + Phosphate <=> 2-Deoxy-D-ribose 1-phosphate + Hypoxanthine  (cytosol)
   Genes: AAO76988_1 or AAO79659_1

10. Hypoxanthine phosphoribosyltransferase (Hypoxanthine), EC 2.4.2.8
   Hypoxanthine + 5-Phospho-alpha-D-ribose 1-diphosphate => IMP + Diphosphate  (cytosol)
   Genes: AAO79491_1

11. Purine-nucleoside phosphorylase (Inosine), EC 2.4.2.15
   Inosine + Phosphate <=> Hypoxanthine + Alpha-D-Ribose 1-phosphate  (cytosol)
   Genes: AAO76988_1 or AAO79659_1

12. Purine-nucleoside phosphorylase (Guanosine), EC 2.4.2.15
   Guanosine + Phosphate <=> Guanine + Alpha-D-Ribose 1-phosphate  (cytosol)
   Genes: AAO76988_1 or AAO79659_1

13. Guanine deaminase, EC 3.5.4.3
   Guanine + H+ + H2O => Ammonium + Xanthine  (cytosol)
   Genes: AAO75428_1

14. Purine-nucleoside phosphorylase (Xanthosine), EC 2.4.2.1
   Phosphate + Xanthosine <=> Alpha-D-Ribose 1-phosphate + Xanthine  (cytosol)
   Genes: AAO76988_1 or AAO79659_1

15. Xanthine phosphoribosyltransferase, EC 2.4.2.8
   5-Phospho-alpha-D-ribose 1-diphosphate + Xanthine => Diphosphate + Xanthosine 5'-phosphate  (cytosol)
   Genes: AAO75534_1

16. 5'-nucleotidase (XMP), EC 3.1.3.5
   H2O + Xanthosine 5'-phosphate => Phosphate + Xanthosine  (cytosol)
   Genes: AAO76343_1

17. Guanine phosphoribosyltransferase, EC 2.4.2.8
   Guanine + 5-Phospho-alpha-D-ribose 1-diphosphate => GMP + Diphosphate  (cytosol)
   Genes: AAO79491_1

18. Guanylate kinase (GMP:ATP), EC 2.7.4.8
   ATP + GMP <=> ADP + GDP  (cytosol)
   Genes: AAO77116_1

19. 5'-nucleotidase (GMP), EC 3.1.3.5
   GMP + H2O => Guanosine + Phosphate  (cytosol)
   Genes: AAO76343_1

20. Uracil phosphoribosyltransferase, EC 2.4.2.9
   5-Phospho-alpha-D-ribose 1-diphosphate + Uracil => Diphosphate + UMP  (cytosol)
   Genes: AAO77897_1

21. 5'-nucleotidase (UMP), EC 3.1.3.5
   H2O + UMP => Phosphate + Uridine  (cytosol)
   Genes: AAO76343_1 or AAO77378_1

22. Uridine kinase  ATPUridine, EC 2.7.1.48
   ATP + Uridine => ADP + H+ + UMP  (cytosol)
   Genes: AAO75291_1 or AAO77634_1

23. UMP kinase, EC 2.7.4.4
   ATP + UMP <=> ADP + UDP  (cytosol)
   Genes: AAO77167_1 or AAO77349_1 or AAO79413_1

24. Uridine kinase (GTP:Uridine), EC 2.7.1.48
   GTP + Uridine => GDP + H+ + UMP  (cytosol)
   Genes: AAO75291_1 or AAO77634_1

25. Ap4A synthetase, EC 2.7.7
   2 ATP + H+ => P1,P4-Bis(5'-adenosyl) tetraphosphate + Diphosphate  (cytosol)
   Genes: AAO77229_1

26. Ap4A hydrolase, EC 3.6.1.41
   P1,P4-Bis(5'-adenosyl) tetraphosphate + H2O => 2 ADP + 2 H+  (cytosol)

27. ATP amine hydrolysis (spontaneous), EC 3.5.4.18
   ATP + H+ + H2O => ITP + Ammonium  (cytosol)
   Genes: none (spontaneous)

28. Adentylate kinase (ITP)
   AMP + ITP <=> ADP + IDP  (cytosol)
   Genes: AAO79492_1

29. Nucleoside-triphosphatase (ITP), EC 3.6.1.5
   H2O + ITP => H+ + IDP + Phosphate  (cytosol)
   Genes: AAO77357_1

30. Nucleoside triphosphate pyrophosphorylase (itp), EC 3.6.1.8
   H2O + ITP => H+ + IMP + Diphosphate  (cytosol)
   Genes: AAO78234_1 or AAO79455_1

31. Cytosine deaminase, EC 3.5.4.1
   Cytosine + H+ + H2O => Ammonium + Uracil  (cytosol)
   Genes: AAO77341_1

32. Cytidylate kinase (CMP), EC 2.7.4.25
   ATP + CMP <=> ADP + CDP  (cytosol)
   Genes: AAO77167_1 or AAO79413_1

33. Nucleoside-diphosphate kinase (ATP:CDP), EC 2.7.4.6
   ATP + CDP <=> ADP + CTP  (cytosol)
   Genes: AAO79030_1

34. Nucleoside-triphosphatase (CTP), EC 3.6.1.5
   CTP + H2O => CDP + H+ + Phosphate  (cytosol)
   Genes: AAO77357_1

35. Ribonucleoside-diphosphate reductase (CDP), EC 1.17.4.1
   CDP + Reduced thioredoxin => DCDP + H2O + Oxidized thioredoxin  (cytosol)
   Genes: AAO75325_1 or AAO77252_1 or AAO77336_1

36. Cytidylate kinase (dCMP), EC 2.7.4.25
   ATP + DCMP <=> ADP + DCDP  (cytosol)
   Genes: AAO77167_1

37. Nucleoside-diphosphate kinase (ATP:dCDP), EC 2.7.4.6
   ATP + DCDP <=> ADP + DCTP  (cytosol)
   Genes: AAO79030_1

38. Nucleoside triphosphate pyrophosphorylase (dctp), EC 3.6.1.65
   DCTP + H2O => DCMP + H+ + Diphosphate  (cytosol)
   Genes: AAO79455_1

39. 5'-nucleotidase (dCMP), EC 3.1.3.89
   DCMP + H2O => Deoxycytidine + Phosphate  (cytosol)
   Genes: AAO76343_1

40. Deoxycytidine deaminase, EC 3.5.4.5
   Deoxycytidine + H+ + H2O => Deoxyuridine + Ammonium  (cytosol)
   Genes: AAO76646_1

41. Deoxyuridine kinase (ATP:Deoxyuridine), EC 2.7.1.21
   ATP + Deoxyuridine => ADP + DUMP + H+  (cytosol)
   Genes: AAO77382_1

42. 5'-nucleotidase (dUMP), EC 3.1.3.89
   DUMP + H2O => Deoxyuridine + Phosphate  (cytosol)
   Genes: AAO76343_1 or AAO77378_1

43. Thymidylate synthase, EC 2.1.1.45
   DUMP + 5,10-Methylenetetrahydrofolate => 7,8-Dihydrofolate + DTMP  (cytosol)
   Genes: AAO77154_1

44. DTMP kinase, EC 2.7.4.9
   ATP + DTMP <=> ADP + DTDP  (cytosol)

45. Nucleoside-diphosphate kinase (ATP:dTDP), EC 2.7.4.6
   ATP + DTDP <=> ADP + DTTP  (cytosol)
   Genes: AAO79030_1

46. Nucleoside triphosphate pyrophosphorylase (dttp), EC 3.6.1.19
   DTTP + H2O => DTMP + H+ + Diphosphate  (cytosol)
   Genes: AAO79455_1

47. 5'-nucleotidase (dTMP), EC 3.1.3.89
   DTMP + H2O => Phosphate + Thymidine  (cytosol)
   Genes: AAO76343_1 or AAO77378_1

48. Thymidine kinase (ATP:thymidine), EC 2.7.1.21
   ATP + Thymidine => ADP + DTMP + H+  (cytosol)
   Genes: AAO77382_1

49. Uridylate kinase (dUMP), EC 2.7.4.9
   ATP + DUMP <=> ADP + DUDP  (cytosol)
   Genes: AAO77167_1

50. Nucleoside-diphosphate kinase (ATP:dUDP), EC 2.7.4.6
   ATP + DUDP <=> ADP + DUTP  (cytosol)
   Genes: AAO79030_1

51. DUTP diphosphatase, EC 3.6.1.23
   DUTP + H2O => DUMP + H+ + Diphosphate  (cytosol)
   Genes: AAO78567_1 or AAO79455_1

52. Nucleoside triphosphate pyrophosphorylase (ctp), EC 3.6.1.8
   CTP + H2O => CMP + H+ + Diphosphate  (cytosol)
   Genes: AAO79455_1

53. Ribonucleoside triphosphate reductase  CTP, EC 1.17.4.2
   CTP + Reduced thioredoxin => DCTP + H2O + Oxidized thioredoxin  (cytosol)
   Genes: AAO77105_1 or AAO78175_1

54. Diguanylate cyclase
   2 GTP => 2 Diphosphate + Cyclic diguanosine monophosphate  (cytosol)
   Genes: AAO75789_1 or AAO76861_1 or AAO78029_1 or AAO78906_1

55. GTP amine hydrolysis (spontaneous)
   GTP + H+ + H2O => Ammonium + XTP  (cytosol)
   Genes: none (spontaneous)

56. Nucleoside triphosphate pyrophosphorylase (xtp), EC 3.6.1.66
   H2O + XTP => H+ + Diphosphate + Xanthosine 5'-phosphate  (cytosol)
   Genes: AAO78234_1

57. Linear diguanylate phosphodiesterase
   H2O + 5-Phosphoguanylyl(3->5)guanosine => 2 GMP + H+  (cytosol)

58. Nucleoside-diphosphate kinase (ATP:GDP), EC 2.7.4.6
   ATP + GDP <=> ADP + GTP  (cytosol)
   Genes: AAO79030_1

59. Nucleoside-diphosphate kinase (ATP:UDP), EC 2.7.4.6
   ATP + UDP <=> ADP + UTP  (cytosol)
   Genes: AAO79030_1

60. Nucleoside triphosphate pyrophosphorylase (utp), EC 3.6.1.8
   H2O + UTP => H+ + Diphosphate + UMP  (cytosol)
   Genes: AAO79455_1

61. Ribonucleoside triphosphate reductase  UTP, EC 1.17.4.2
   Reduced thioredoxin + UTP => DUTP + H2O + Oxidized thioredoxin  (cytosol)
   Genes: AAO77105_1 or AAO78175_1

62. Nicotinate-nucleotide adenylyltransferase, EC 2.7.7.18
   ATP + H+ + Nicotinate D-ribonucleotide <=> Deamino-NAD+ + Diphosphate  (cytosol)
   Genes: AAO77118_1 or AAO77921_1

63. 5'-nucleotidase (CMP), EC 3.1.3.91
   CMP + H2O => Cytidine + Phosphate  (cytosol)
   Genes: AAO76343_1

64. Cytidine deaminase, EC 3.5.4.5
   Cytidine + H+ + H2O => Ammonium + Uridine  (cytosol)
   Genes: AAO76646_1

65. ATP:cytidine 5'-phosphotransferase, EC 2.7.1.48
   ATP + Cytidine => ADP + CMP + H+  (cytosol)
   Genes: AAO75291_1

66. Cytidine kinase (GTP), EC 2.7.1.48
   Cytidine + GTP => CMP + GDP + H+  (cytosol)
   Genes: AAO75291_1 or AAO77634_1

67. 5'-nucleotidase (AMP), EC 3.1.3.5
   AMP + H2O => Adenosine + Phosphate  (cytosol)
   Genes: AAO76343_1

68. Adenosine kinase, EC 2.7.1.74
   Adenosine + ATP => ADP + AMP + H+  (cytosol)
   Genes: AAO77905_1 or AAO79492_1

69. Nucleoside-triphosphatase (GTP), EC 3.6.5.6
   GTP + H2O => GDP + H+ + Phosphate  (cytosol)
   Genes: AAO77357_1

70. Nucleoside triphosphate pyrophosphorylase (gtp), EC 3.6.1.8
   GTP + H2O => GMP + H+ + Diphosphate  (cytosol)
   Genes: AAO79455_1

71. Nucleoside triphosphate pyrophosphorylase (atp), EC 3.6.1.8
   ATP + H2O => AMP + H+ + Diphosphate  (cytosol)
   Genes: AAO79455_1

72. Pyruvate kinase(3), EC 2.7.1.40
   GDP + H+ + Phosphoenolpyruvate => GTP + Pyruvate  (cytosol)

73. Ribonucleoside-diphosphate reductase (ADP), EC 1.17.4.1
   ADP + Reduced thioredoxin => DADP + H2O + Oxidized thioredoxin  (cytosol)
   Genes: AAO75325_1 or AAO77252_1 or AAO77336_1

74. Deoxyadenylate kinase, EC 2.7.4.3
   ATP + DAMP <=> ADP + DADP  (cytosol)
   Genes: AAO77082_1 or AAO79492_1

75. Nucleoside-diphosphate kinase (ATP:dADP), EC 2.7.4.6
   ATP + DADP <=> ADP + DATP  (cytosol)
   Genes: AAO79030_1

76. DATP amine hydrolysis (spontaneous)
   DATP + H+ + H2O => DITP + Ammonium  (cytosol)
   Genes: none (spontaneous)

77. Nucleoside triphosphate pyrophosphorylase (ditp), EC 3.6.1.66
   DITP + H2O => DIMP + H+ + Diphosphate  (cytosol)
   Genes: AAO78234_1 or AAO79455_1

78. 5'-nucleotidase (dIMP)
   DIMP + H2O => Deoxyinosine + Phosphate  (cytosol)

79. Nucleoside triphosphate pyrophosphorylase (datp), EC 3.6.1.19
   DATP + H2O => DAMP + H+ + Diphosphate  (cytosol)
   Genes: AAO79455_1

80. 5'-nucleotidase (dAMP), EC 3.1.3.89
   DAMP + H2O => Deoxyadenosine + Phosphate  (cytosol)
   Genes: AAO76343_1

81. Ribonucleoside-diphosphate reductase (GDP), EC 1.17.4.1
   GDP + Reduced thioredoxin => DGDP + H2O + Oxidized thioredoxin  (cytosol)
   Genes: AAO75325_1 or AAO77252_1 or AAO77336_1

82. Deoxyguanylate kinase (dGMP:ATP), EC 2.7.4.8
   ATP + DGMP <=> ADP + DGDP  (cytosol)
   Genes: AAO77116_1

83. Nucleoside-diphosphate kinase (ATP:dGDP), EC 2.7.4.6
   ATP + DGDP <=> ADP + DGTP  (cytosol)
   Genes: AAO79030_1

84. Nucleoside triphosphate pyrophosphorylase (dgtp), EC 3.6.1.19
   DGTP + H2O => DGMP + H+ + Diphosphate  (cytosol)
   Genes: AAO79455_1

85. 5'-nucleotidase (dGMP), EC 3.1.3.89
   DGMP + H2O => Deoxyguanosine + Phosphate  (cytosol)
   Genes: AAO76343_1

86. Nucleoside triphosphate tripolyhydrolase, EC 3.1.5.1
   DGTP + H2O => Deoxyguanosine + Inorganic triphosphate  (cytosol)
   Genes: AAO78566_1

87. Ribonucleoside-diphosphate reductase (UDP), EC 1.17.4.1
   Reduced thioredoxin + UDP => DUDP + H2O + Oxidized thioredoxin  (cytosol)
   Genes: AAO75325_1 or AAO77252_1 or AAO77336_1

88. Ribonucleoside triphosphate reductase  ATP, EC 1.17.4.2
   ATP + Reduced thioredoxin => DATP + H2O + Oxidized thioredoxin  (cytosol)
   Genes: AAO77105_1 or AAO78175_1

89. Ribonucleoside triphosphate reductase  GTP, EC 1.17.4.2
   GTP + Reduced thioredoxin => DGTP + H2O + Oxidized thioredoxin  (cytosol)
   Genes: AAO77105_1 or AAO78175_1

Genes: AAO79492_1, AAO77116_1, AAO77905_1, AAO78373_1, AAO75995_1, AAO77229_1, AAO77341_1, AAO76646_1, AAO75291_1, AAO77634_1, AAO77167_1, AAO79413_1, AAO77082_1, AAO75789_1, AAO76861_1, AAO78029_1, AAO78906_1, AAO77382_1, AAO76988_1, AAO79659_1, AAO78567_1, AAO79455_1, AAO75428_1, AAO79491_1, AAO79030_1, AAO77118_1, AAO77921_1, AAO76343_1, AAO77378_1, AAO77357_1, AAO78234_1, AAO78566_1, AAO75325_1, AAO77252_1, AAO77336_1, AAO77105_1, AAO78175_1, AAO77154_1, AAO77349_1, AAO77897_1, AAO75534_1

Subsystem: Nucleotide Salvage Pathway